Pathway: Glycerolipid metabolism - Staphylococcus aureus subsp. aureus SA40 (CA-MRSA)
KEGG pathway saus00561
Organism: Staphylococcus aureus subsp. aureus SA40 (CA-MRSA) (Prokaryotes > Bacteria > Bacilli > Staphylococcus)
The steps and any description are KEGG's general ones. This genome's genes are matched to them by orthology.
Class: Metabolism > Lipid metabolism

Acylglycerol degradation (module M00098, partly present)
(1) Triacylglycerol => 1,2-Diacyl-sn-glycerol. Triacylglycerol + H2O <=> 1,2-Diacyl-sn-glycerol + Fatty acid (R02250, EC 3.1.1.3). Catalysed by triacylglycerol lipase: geh (SA40_0278), lip (SA40_2428).
(2) 1,2-Diacyl-sn-glycerol => 1-Acylglycerol. 1,2-Diacyl-sn-glycerol + H2O <=> 1-Acylglycerol + Fatty acid (R02687, EC 3.1.1.3). Catalysed by triacylglycerol lipase: geh, lip.
(3) 1-Acylglycerol => Glycerol. Reaction R01351. No gene is listed for this step.

Further reactions
- 1-Acyl-sn-glycerol 3-phosphate => Phosphatidate. Phosphatidate + CoA <=> 1-Acyl-sn-glycerol 3-phosphate + Acyl-CoA (R02241, EC 2.3.1.51). Catalysed by 1-acyl-sn-glycerol-3-phosphate acyltransferase: SA40_1589.
- Glycerol => sn-Glycerol 3-phosphate. ATP + Glycerol <=> ADP + sn-Glycerol 3-phosphate (R00847, EC 2.7.1.30). Catalysed by glycerol kinase: glpK (SA40_1172).
- Acyl phosphate + sn-Glycerol 3-phosphate => 1-Acyl-sn-glycerol 3-phosphate. Acyl phosphate + sn-Glycerol 3-phosphate <=> 1-Acyl-sn-glycerol 3-phosphate + Orthophosphate (R12241, EC 2.3.1.275). Catalysed by acyl phosphate:glycerol-3-phosphate acyltransferase: SA40_1231.
- 1,2-Diacyl-sn-glycerol => Phosphatidate. ATP + 1,2-Diacyl-sn-glycerol <=> ADP + Phosphatidate (R02240, EC 2.7.1.107). Catalysed by diacylglycerol kinase (ATP): SA40_1738.
- 1,2-Diacyl-sn-glycerol => 3-D-Glucosyl-1,2-diacylglycerol. UDP-glucose + 1,2-Diacyl-sn-glycerol <=> UDP + 3-D-Glucosyl-1,2-diacylglycerol (R02689, EC 2.4.1.315). Catalysed by processive 1,2-diacylglycerol beta-glucosyltransferase: ugtP (SA40_0887).
- 3-D-Glucosyl-1,2-diacylglycerol => Diglucosyldiacylglycerol. 3-D-Glucosyl-1,2-diacylglycerol + UDP-glucose <=> Diglucosyldiacylglycerol + UDP (R04377, EC 2.4.1.315). Catalysed by processive 1,2-diacylglycerol beta-glucosyltransferase: ugtP.
- Diglucosyldiacylglycerol => Glycerophosphoglycoglycerolipid. Phosphatidylglycerol + Diglucosyldiacylglycerol <=> 1,2-Diacyl-sn-glycerol + Glycerophosphoglycoglycerolipid (R05081, EC 2.7.8.20). Catalysed by lipoteichoic acid synthase: SA40_0659.
- alpha-Kojibiosyldiacylglycerol => Glycerophosphoglycoglycerolipid. Phosphatidylglycerol + alpha-Kojibiosyldiacylglycerol <=> 1,2-Diacyl-sn-glycerol + Glycerophosphoglycoglycerolipid (R10849, EC 2.7.8.20). Catalysed by lipoteichoic acid synthase: SA40_0659.
- Glycerone => Glycerone phosphate. Phosphoenolpyruvate + Glycerone <=> Pyruvate + Glycerone phosphate (R01012, EC 2.7.1.121). Catalysed by phosphoenolpyruvate---glycerone phosphotransferase subunit DhaK: SA40_0590; phosphoenolpyruvate---glycerone phosphotransferase subunit DhaL: SA40_0591; phosphoenolpyruvate---glycerone phosphotransferase subunit DhaM: SA40_0592.
- D-Glyceraldehyde <=> D-Glycerate. D-Glyceraldehyde + NAD+ + H2O <=> D-Glycerate + NADH + H+ (R01752, EC 1.2.1.3). Catalysed by aldehyde dehydrogenase (NAD+): SA40_0134, SA40_1881.
- D-Glycerate => 2-Phospho-D-glycerate. D-Glycerate + ATP <=> 2-Phospho-D-glycerate + ADP (R08572, EC 2.7.1.165). Catalysed by glycerate 2-kinase: SA40_0681, SA40_2183.
- Acyl-[acyl-carrier protein] => Acyl phosphate. Acyl-[acyl-carrier protein] + Orthophosphate <=> Acyl phosphate + Acyl-carrier protein (R12240, EC 2.3.1.274). Catalysed by phosphate acyltransferase: SA40_1102.
